Methane metabolism in [Clostridium] nexile DSM 1787
Subsystem of . (ModelSEED/MicrobiomeNotebooks), a genome-scale metabolic model of [Clostridium] nexile DSM 1787. It holds 14 reactions and 4 genes.
The model file names no subsystems; reactions are grouped by the subsystem or pathway that their identifiers have in BiGG, VMH, KEGG or MetaCyc, so a group may be only a fragment of its pathway.

1. ATP:D-fructose-6-phosphate 1-phosphotransferase, EC 2.7.1.11
   ATP + D-fructose-6-phosphate → ADP + H+ + D-fructose-1,6-bisphosphate  (cytosol)
   Genes: IDEEIE_00695 or IDEEIE_04840 or IDEEIE_14800

2. D-fructose-1,6-bisphosphate D-glyceraldehyde-3-phosphate-lyase (glycerone-phosphate-forming), EC 4.1.2.13
   D-fructose-1,6-bisphosphate ⇌ Glycerone-phosphate + Glyceraldehyde3-phosphate  (cytosol)
   Genes: IDEEIE_03795

3. S-(hydroxymethyl)glutathione synthase, EC 4.4.1.22
   GSH + Formaldehyde ⇌ S-(Hydroxymethyl)glutathione  (cytosol)

4. (R)-(homo)3citrate dehydratase, EC 4.2.1.114
   (R)-(homo)3citrate → H2O + cis-(homo)3aconitate  (cytosol)

5. cis-(homo)3aconitate hydrolase, EC 4.2.1.114
   cis-(homo)3aconitate + H2O → (-)threo-iso(homo)3citrate  (cytosol)

6. rxn11858, EC 4.1.3.-
   2-Oxoadipate + H2O + Acetyl-CoA → (R)-(homo)2citrate + CoA + H+  (cytosol)

7. (R)-(homo)2citrate dehydratase, EC 4.2.1.114
   (R)-(homo)2citrate → H2O + cis-(homo)2aconitate  (cytosol)

8. cis-(homo)2aconitate hydrolase, EC 4.2.1.114
   cis-(homo)2aconitate + H2O → (-)threo-iso(homo)2citrate  (cytosol)

9. 7-mercaptoheptanoylthreonine synthase
   ATP + L-Threonine + 7-mercaptoheptanoic acid → ADP + Phosphate + H+ + 7-mercaptoheptanoylthreonine  (cytosol)

10. coenzyme b synthatse, EC 2.7.1.-
   7-mercaptoheptanoylthreonine + ATP → ADP + HTP  (cytosol)

11. (2S)-lactyl-2-diphospho-5'-guanosine:7,8-didemethyl-8-hydroxy-5-deazariboflavin lactylphosphotransferase, EC 2.7.8.28
   7,8-didemethyl-8-hydroxy-5-deazariboflavin + lactyl-(2)-diphospho-(5')-guanosine → H+ + GMP + 10-[(2S,3S,4R)-5-{[(1S)-1-carboxylatoethyl phosphonato]oxy}-2,3,4-trihydroxypentyl]-8-hydroxy- 2,4-dioxo-2H,3H,4H,10H-pyrimido[4,5-b]quinolin-3-ide  (cytosol)

12. L-glutamate:coenzyme F420-0 ligase (GDP-forming), EC 6.3.2.31
   10-[(2S,3S,4R)-5-{[(1S)-1-carboxylatoethyl phosphonato]oxy}-2,3,4-trihydroxypentyl]-8-hydroxy- 2,4-dioxo-2H,3H,4H,10H-pyrimido[4,5-b]quinolin-3-ide + L-Glutamate + GTP → Coenzyme F420-1 + Phosphate + GDP + H+  (cytosol)

13. L-glutamate:coenzyme F420-1 ligase (GDP-forming), EC 6.3.2.34
   L-Glutamate + GTP + Coenzyme F420-1 → Phosphate + GDP + H+ + Coenzyme F420  (cytosol)

14. L-glutamate:coenzyme gamma-F420-2 (ADP-forming), EC 6.3.2.32
   ATP + L-Glutamate + Coenzyme F420 → ADP + Phosphate + H+ + 5-O-({[(2S)-1-{[(1S)-1-carboxylato-4-{[(1S)-1-carboxylato-4-{[(1S)-1,3-dicarboxylatopropyl]amino}-4-oxobutyl]amino}-4-oxobutyl]amino}-1-oxopropan-2-yl]oxy}phosphinato)-1-deoxy-1-(8-hydroxy-2,4-dioxo-2H-pyrimido[4,5-b]quinolin-3-id-10(4H)-yl)-D-ribitol  (cytosol)